bin_015 (David-Lee86/min-com-choc): folate polyglutamylation
Organism: an organism or community that the file does not name
5 reactions and 2 genes.

- a tetrahydrofolate + ATP + formate => an N10-formyltetrahydrofolate + ADP + phosphate in the cytosol. Formate:tetrahydrofolate ligase (ADP-forming), no gene assigned.
- an N10-formyltetrahydrofolate + L-glutamate + ATP => an N10-formyltetrahydrofolate + ADP + phosphate in the cytosol. FORMYLTHFGLUSYNTH-RXN, encoded by bin_015_contig8_38421_39005_-.
- L-serine + a tetrahydrofolate <=> glycine + a 5,10-methylenetetrahydrofolate + H2O in the cytosol. 5,10-Methylenetetrahydrofolate:glycine hydroxymethyltransferase, encoded by bin_015_contig11_69192_71036_+.
- a 5,10-methylenetetrahydrofolate + L-glutamate + ATP => a 5,10-methylenetetrahydrofolate + ADP + phosphate in the cytosol. RXN0-2921, encoded by bin_015_contig8_38421_39005_-.
- a tetrahydrofolate + L-glutamate + ATP => a tetrahydrofolate + ADP + phosphate in the cytosol. FPGS, encoded by bin_015_contig8_38421_39005_-.